# Ascorbate and aldarate metabolism - Actinoalloteichus sp. AHMU CJ021
KEGG pathway acta00053
Organism: Actinoalloteichus sp. AHMU CJ021 (Prokaryotes > Bacteria > Actinomycetota > Actinoalloteichus)
Genes are placed on KEGG's reference pathway by orthology. The organism may not use every step.
Only part of this genome's gene assignments is listed here.
Class: Metabolism > Carbohydrate metabolism

Reactions:
- D-Glucuronolactone <=> D-Glucarate. D-Glucuronolactone + NAD+ + 2 H2O <=> D-Glucarate + NADH + H+ (R02957, EC 1.2.1.3). Catalysed by aldehyde dehydrogenase (NAD+): C1701_01315, C1701_14210.
- 2,5-Dioxopentanoate <=> 2-Oxoglutarate. 2,5-Dioxopentanoate + NADP+ + H2O <=> 2-Oxoglutarate + NADPH + H+ (R00264, EC 1.2.1.3). Catalysed by aldehyde dehydrogenase (NAD+): C1701_01315, C1701_14210.
